One subsystem of SRR9220031.asm1 (Gibbons-Lab/2021_microbiome_course_data), a genome-scale metabolic model of an organism or community that the file does not name: 17 reactions and 10 genes.
The model file names no subsystems; reactions are grouped by the subsystem or pathway that their identifiers have in BiGG, VMH, KEGG or MetaCyc, so a group may be only a fragment of its pathway.

reaction | equation | compartment | EC | gene rule | PMID
Tetrahydrodipicolinate acetyltransferase | Acetyl-CoA + H2O + 2,3,4,5-Tetrahydrodipicolinate <-> N Acetyl L 2 amino 6 oxopimelate + CoA | cytosol | 2.3.1.-, 2.3.1.89 | - | -
Acetyl L L diaminopimelate aminotransferase | N Acetyl L 2 amino 6 oxopimelate + L-Glutamate -> N6 Acetyl LL 2 6 diaminopimelate + 2-Oxoglutarate | cytosol | - | k141_112_21 | -
N6 acetyl LL 2 6 diaminoheptanedioate amidohydrolase | N6 Acetyl LL 2 6 diaminopimelate + H2O <-> LL-2,6-Diaminoheptanedioate + Acetate | cytosol | - | - | -
Dihydroxy acid dehydratase  2 3 dihydroxy 3 methylpentanoate | (R)-2,3-Dihydroxy-3-methylpentanoate -> R 2 Oxo 3 methylpentanoate + H2O | cytosol | - | k141_66_64 | -
Isoleucine dehydrogenase | H2O + L-Isoleucine + NAD+ <-> R 2 Oxo 3 methylpentanoate + H+ + NADH + Ammonium | cytosol | 1.4.1.20, 1.4.1.9 | - | -
3 hydroxyisobutyryl CoA hydrolase | H2O + S 3 Hydroxyisobutyryl CoA C25H38N7O18P3S -> 3-Hydroxy-2-methylpropanoate + CoA + 2 H+ | cytosol | 3.1.2.4 | - | -
Imidazole glycerol 3 phosphate synthase | L-Glutamine + 5-[(5-phospho-1-deoxyribulos-1-ylamino)methylideneamino]-1-(5-phosphoribosyl)imidazole-4-carboxamide -> 5-Amino-1-(5-Phospho-D-ribosyl)imidazole-4-carboxamide + D-erythro-1-(Imidazol-4-yl)glycerol 3-phosphate + L-Glutamate + H+ | cytosol | 2.4.2.-, 4.1.3.- | k141_13_12 or (k141_13_12 and k141_41_43) | -
Imidazoleglycerol phosphate dehydratase | D-erythro-1-(Imidazol-4-yl)glycerol 3-phosphate -> H2O + 3-(Imidazol-4-yl)-2-oxopropyl phosphate | cytosol | 4.2.1.19 | k141_41_45 | -
Ornithine transacetylase | N2-Acetyl-L-ornithine + L-Glutamate <-> N-Acetyl-L-glutamate + L Ornithine | cytosol | 2.3.1.35 | k141_114_90 | -
Ornithine carbamoyltransferase | Carbamoyl phosphate + L Ornithine <-> L-Citrulline + H+ + Phosphate | cytosol | 2.1.3.3 | k141_114_93 | -
L methionine S oxide reductase  trdrd | L Methionine S oxide + Reduced thioredoxin -> H2O + L-Methionine + Oxidized thioredoxin | cytosol | 1.8.4.13, 1.8.4.14 | k141_64_2 | -
L methionine R oxide  H2O2 | Hydrogen peroxide + L-Methionine -> H2O + L methionine R oxide | cytosol | - | k141_64_2 | -
L methionine R oxide reductase  trdrd | L methionine R oxide + Reduced thioredoxin -> H2O + L-Methionine + Oxidized thioredoxin | cytosol | - | k141_64_2 | -
Phosphoribosyl AMP cyclohydrolase | H2O + 1-(5-Phosphoribosyl)-AMP -> 1-(5-Phosphoribosyl)-5-[(5-phosphoribosylamino)methylideneamino]imidazole-4-carboxamide | cytosol | 3.5.4.19 | k141_13_13 | -
Sulfinoalanine decarboxylase | L-Cysteate + H+ -> CO2 + Taurine | cytosol | 4.1.1.15, 4.1.1.29 | - | -
O succinylhomoserine lyase  methanethiol | Methanethiol + O-Succinyl-L-homoserine -> H+ + L-Methionine + Succinate | cytosol | 4.2.99.9 | k141_62_46 | -
Tryptophanase  L cysteine | L-Cysteine + H2O -> Hydrogen sulfide + Ammonium + Pyruvate | cytosol | 4.4.1.1, 4.4.1.28, 4.4.1.8 | k141_62_46 | -

Genes: k141_112_21, k141_66_64, k141_13_12, k141_41_43, k141_41_45, k141_64_2, k141_114_93, k141_114_90, k141_13_13, k141_62_46

Subsystem: Amino acids and related molecules